Biosynthesis of unsaturated fatty acids in Escherichia coli B088
Subsystem of Escherichia_7 (cgj-tang/MAMBO_MCMC_run), a genome-scale metabolic model of Escherichia coli B088. It holds 10 reactions and 2 genes.
The model file names no subsystems; reactions are grouped by the subsystem or pathway that their identifiers have in BiGG, VMH, KEGG or MetaCyc, so a group may be only a fragment of its pathway.

1. rxn11726, EC 3.1.2.-
   H2O + (7Z,10Z,13Z,16Z)-Docosatetraenoyl-CoA <=> CoA + 2 H+ + Adrenic acid  (cytosol_0)
   Genes: (fig|550672.3.peg.372) or (fig|550672.3.peg.1870)

2. rxn11723, EC 3.1.2.-
   H2O + Nervonoyl-CoA <=> CoA + 2 H+ + Nervonic acid  (cytosol_0)
   Genes: (fig|550672.3.peg.1870) or (fig|550672.3.peg.372)

3. rxn11724, EC 3.1.2.-
   H2O + (7Z,10Z,13Z,16Z,19Z)-Docosapentaenoyl-CoA <=> CoA + 2 H+ + Docosapentaenoic acid  (cytosol_0)
   Genes: (fig|550672.3.peg.1870) or (fig|550672.3.peg.372)

4. rxn11721, EC 3.1.2.-
   H2O + Icosenoyl-CoA <=> CoA + 2 H+ + Icosenoic acid  (cytosol_0)
   Genes: (fig|550672.3.peg.372) or (fig|550672.3.peg.1870)

5. rxn11719, EC 3.1.2.-
   H2O + Behenoyl-CoA <=> CoA + H+ + Docosanoate  (cytosol_0)
   Genes: (fig|550672.3.peg.1870) or (fig|550672.3.peg.372)

6. rxn11722, EC 3.1.2.-
   H2O + Docosenoyl-CoA <=> CoA + 2 H+ + Erucic acid  (cytosol_0)
   Genes: (fig|550672.3.peg.1870) or (fig|550672.3.peg.372)

7. rxn11801, EC 3.1.2.-
   H2O + (13Z,16Z)-Docosadi-13,16-enoyl-CoA <=> CoA + 2 H+ + 13,16-Docosadienoic acid  (cytosol_0)
   Genes: (fig|550672.3.peg.372) or (fig|550672.3.peg.1870)

8. rxn11727, EC 3.1.2.-
   H2O + (11Z,14Z,17Z)-Icosatrienoyl-CoA <=> CoA + 2 H+ + ETA  (cytosol_0)
   Genes: (fig|550672.3.peg.372) or (fig|550672.3.peg.1870)

9. rxn11720, EC 3.1.2.-
   H2O + Lignoceroyl-CoA <=> CoA + 2 H+ + tetracosanoate  (cytosol_0)
   Genes: (fig|550672.3.peg.372) or (fig|550672.3.peg.1870)

10. rxn11725, EC 3.1.2.-
   H2O + (11Z,14Z)-Icosadienoyl-CoA <=> CoA + 2 H+ + Icosadienoic acid  (cytosol_0)
   Genes: (fig|550672.3.peg.372) or (fig|550672.3.peg.1870)

Genes: fig|550672.3.peg.372, fig|550672.3.peg.1870